Pathway: Metabolic pathways - Streptomyces fodineus (part 2 of 9)
KEGG pathway spun01100
Organism: Streptomyces fodineus (Prokaryotes > Bacteria > Actinomycetota > Streptomyces)
Projected from a reference pathway through KEGG orthologs, so not all of it need apply to this organism.

## Cobalamin biosynthesis, cobyrinate a,c-diamide => cobalamin (module M00122, complete in this genome)
4. Adenosyl cobinamide <=> Adenosyl cobinamide phosphate. Adenosyl cobinamide + ATP <=> Adenosyl cobinamide phosphate + ADP (R05221, EC 2.7.1.156). Catalysed by adenosylcobinamide kinase / adenosylcobinamide-phosphate guanylyltransferase: BFF78_30330. Alternatively: Adenosyl cobinamide + GTP <=> Adenosyl cobinamide phosphate + GDP (R06558, EC 2.7.1.156). Catalysed by adenosylcobinamide kinase / adenosylcobinamide-phosphate guanylyltransferase: BFF78_30330.
  Alternative to steps 3-4: Adenosyl cobyrinate hexaamide <=> Adenosyl cobinamide phosphate. Adenosyl cobyrinate hexaamide + D-1-Aminopropan-2-ol O-phosphate + ATP <=> Adenosyl cobinamide phosphate + ADP + Orthophosphate (R06529, EC 6.3.1.10). Catalysed by adenosylcobinamide-phosphate synthase: BFF78_32090.
5. Adenosyl cobinamide phosphate <=> Adenosine-GDP-cobinamide. Adenosyl cobinamide phosphate + GTP <=> Adenosine-GDP-cobinamide + Diphosphate (R05222, EC 2.7.7.62). Catalysed by adenosylcobinamide kinase / adenosylcobinamide-phosphate guanylyltransferase: BFF78_30330.
6. New starting compound: Dimethylbenzimidazole <=> N1-(5-Phospho-alpha-D-ribosyl)-5,6-dimethylbenzimidazole. Nicotinate D-ribonucleotide + Dimethylbenzimidazole <=> Nicotinate + N1-(5-Phospho-alpha-D-ribosyl)-5,6-dimethylbenzimidazole + H+ (R04148, EC 2.4.2.21). Catalysed by nicotinate-nucleotide--dimethylbenzimidazole phosphoribosyltransferase: BFF78_30320, BFF78_33795.
7. N1-(5-Phospho-alpha-D-ribosyl)-5,6-dimethylbenzimidazole <=> alpha-Ribazole. N1-(5-Phospho-alpha-D-ribosyl)-5,6-dimethylbenzimidazole + H2O <=> alpha-Ribazole + Orthophosphate (R04594, EC 3.1.3.73). Catalysed by ribonuclease H / adenosylcobalamin/alpha-ribazole phosphatase: BFF78_29620.
8. Adenosine-GDP-cobinamide + alpha-Ribazole <=> Cobamide coenzyme. Cobamide coenzyme + GMP <=> Adenosine-GDP-cobinamide + alpha-Ribazole (R05223, EC 2.7.8.26). Catalysed by adenosylcobinamide-GDP ribazoletransferase: BFF78_30300.

## Gluconeogenesis, oxaloacetate => fructose-6P (module M00003, complete in this genome)
1. Oxaloacetate <=> Phosphoenolpyruvate. GTP + Oxaloacetate <=> GDP + Phosphoenolpyruvate + CO2 (R00431, EC 4.1.1.32). Catalysed by phosphoenolpyruvate carboxykinase (GTP): BFF78_16145. Alternatively: ITP + Oxaloacetate <=> IDP + Phosphoenolpyruvate + CO2 (R00726, EC 4.1.1.32). Catalysed by phosphoenolpyruvate carboxykinase (GTP): BFF78_16145.
2. Phosphoenolpyruvate <=> 2-Phospho-D-glycerate. Reaction R00658 (BFF78_24855), as in step 9 of module M00001.
3. 2-Phospho-D-glycerate <=> 3-Phospho-D-glycerate. Reaction R01518 (BFF78_23100), as in step 8 of module M00001.
4. 3-Phospho-D-glycerate <=> 3-Phospho-D-glyceroyl phosphate. Reaction R01512 (BFF78_31540), as in step 7 of module M00001.
5. 3-Phospho-D-glyceroyl phosphate <=> D-Glyceraldehyde 3-phosphate. Reaction R01061 (BFF78_02445, BFF78_31535, BFF78_39790), as in step 6 of module M00001.
6. D-Glyceraldehyde 3-phosphate <=> Glycerone phosphate. Reaction R01015 (BFF78_31545), as in step 5 of module M00001.
7. Glycerone phosphate + D-Glyceraldehyde 3-phosphate <=> D-Fructose 1,6-bisphosphate. Reaction R01068 (BFF78_20065, BFF78_37040), as in step 4 of module M00001.
8. D-Fructose 1,6-bisphosphate <=> D-Fructose 6-phosphate. D-Fructose 1,6-bisphosphate + H2O <=> D-Fructose 6-phosphate + Orthophosphate (R00762, EC 3.1.3.11). Catalysed by fructose-1,6-bisphosphatase II: BFF78_15850.

## C5 isoprenoid biosynthesis, non-mevalonate pathway (module M00096, complete in this genome)
1. D-Glyceraldehyde 3-phosphate + Pyruvate <=> 1-Deoxy-D-xylulose 5-phosphate. Pyruvate + D-Glyceraldehyde 3-phosphate <=> 1-Deoxy-D-xylulose 5-phosphate + CO2 (R05636, EC 2.2.1.7). Catalysed by 1-deoxy-D-xylulose-5-phosphate synthase: BFF78_06400, BFF78_11045.
2. 1-Deoxy-D-xylulose 5-phosphate <=> 2-C-Methyl-D-erythritol 4-phosphate. 2-C-Methyl-D-erythritol 4-phosphate + NADP+ <=> 1-Deoxy-D-xylulose 5-phosphate + NADPH + H+ (R05688, EC 1.1.1.267). Catalysed by 1-deoxy-D-xylulose-5-phosphate reductoisomerase: BFF78_12685.
3. 2-C-Methyl-D-erythritol 4-phosphate <=> 4-(Cytidine 5'-diphospho)-2-C-methyl-D-erythritol. 2-C-Methyl-D-erythritol 4-phosphate + CTP <=> 4-(Cytidine 5'-diphospho)-2-C-methyl-D-erythritol + Diphosphate (R05633, EC 2.7.7.60). Catalysed by 2-C-methyl-D-erythritol 4-phosphate cytidylyltransferase: BFF78_23220.
4. 4-(Cytidine 5'-diphospho)-2-C-methyl-D-erythritol <=> 2-Phospho-4-(cytidine 5'-diphospho)-2-C-methyl-D-erythritol. 4-(Cytidine 5'-diphospho)-2-C-methyl-D-erythritol + ATP <=> 2-Phospho-4-(cytidine 5'-diphospho)-2-C-methyl-D-erythritol + ADP (R05634, EC 2.7.1.148). Catalysed by 4-diphosphocytidyl-2-C-methyl-D-erythritol kinase: BFF78_24590.
5. 2-Phospho-4-(cytidine 5'-diphospho)-2-C-methyl-D-erythritol <=> 2-C-Methyl-D-erythritol 2,4-cyclodiphosphate. 2-Phospho-4-(cytidine 5'-diphospho)-2-C-methyl-D-erythritol <=> 2-C-Methyl-D-erythritol 2,4-cyclodiphosphate + CMP (R05637, EC 4.6.1.12). Catalysed by 2-C-methyl-D-erythritol 2,4-cyclodiphosphate synthase: BFF78_23225.
6. 2-C-Methyl-D-erythritol 2,4-cyclodiphosphate <=> 1-Hydroxy-2-methyl-2-butenyl 4-diphosphate. 2-C-Methyl-D-erythritol 2,4-cyclodiphosphate + 2 Reduced ferredoxin <=> 1-Hydroxy-2-methyl-2-butenyl 4-diphosphate + H2O + 2 Oxidized ferredoxin (R08689, EC 1.17.7.1). Catalysed by (E)-4-hydroxy-3-methylbut-2-enyl-diphosphate synthase: BFF78_06405, BFF78_12675. Alternatively: 1-Hydroxy-2-methyl-2-butenyl 4-diphosphate + H2O + Oxidized flavodoxin <=> 2-C-Methyl-D-erythritol 2,4-cyclodiphosphate + Reduced flavodoxin (R10859, EC 1.17.7.3). Catalysed by (E)-4-hydroxy-3-methylbut-2-enyl-diphosphate synthase: BFF78_06405, BFF78_12675.
7. 1-Hydroxy-2-methyl-2-butenyl 4-diphosphate <=> Isopentenyl diphosphate. 1-Hydroxy-2-methyl-2-butenyl 4-diphosphate + 2 Reduced ferredoxin + 2 H+ <=> Isopentenyl diphosphate + 2 Oxidized ferredoxin + H2O (R05884, EC 1.17.7.4). Catalysed by 4-hydroxy-3-methylbut-2-en-1-yl diphosphate reductase: BFF78_15825.
8. Isopentenyl diphosphate <=> Dimethylallyl diphosphate (R01123, EC 5.3.3.2). Catalysed by isopentenyl-diphosphate Delta-isomerase: BFF78_06490.

## Type II polyketide backbone biosynthesis, acyl-CoA + malonyl-CoA => polyketide (module M00778, complete in this genome)
1. Malonyl-CoA <=> 3,5,7,9,11,13,15-Heptaoxo-hexadecanoyl-[acp]. 8 Malonyl-CoA + Acyl-carrier protein <=> 3,5,7,9,11,13,15-Heptaoxo-hexadecanoyl-[acp] + 8 CO2 + 8 CoA (R09258, EC 2.3.1.-). Catalysed by minimal PKS ketosynthase (KS/KS alpha): BFF78_19350; minimal PKS chain-length factor (CLF/KS beta): BFF78_19355; minimal PKS acyl carrier protein: BFF78_19345.
2. 3,5,7,9,11,13,15-Heptaoxo-hexadecanoyl-[acp] <=> 7,9,12-Octaketide intermediate 1 (R09259). Catalysed by minimal PKS ketosynthase (KS/KS alpha): BFF78_19350; minimal PKS chain-length factor (CLF/KS beta): BFF78_19355; minimal PKS acyl carrier protein: BFF78_19345.
3. 7,9,12-Octaketide intermediate 1 <=> 7,9,12-Octaketide intermediate 2. 7,9,12-Octaketide intermediate 1 + NADPH + H+ <=> 7,9,12-Octaketide intermediate 2 + NADP+ (R09262, EC 1.1.1.-). Catalysed by ketoreductase: BFF78_19360.
4. 7,9,12-Octaketide intermediate 2 <=> 7,9,12-Octaketide intermediate 3. 7,9,12-Octaketide intermediate 2 <=> 7,9,12-Octaketide intermediate 3 + 2 H2O (R09265, EC 4.2.1.-). Catalysed by aromatase: BFF78_19285.
5. 7,9,12-Octaketide intermediate 3 <=> Octaketide bicyclic intermediate. 7,9,12-Octaketide intermediate 3 <=> Octaketide bicyclic intermediate + H2O (R09305, EC 4.-.-.-). Catalysed by cyclase: BFF78_19370.
6. From the substrate of step 1: Malonamoyl-[acyl-carrier protein] + Malonyl-CoA <=> 18-Carbamoyl-3,5,7,9,11,13,15,17-octaoxooctadecanoyl-[acp]. Malonamoyl-[acyl-carrier protein] + 8 Malonyl-CoA <=> 18-Carbamoyl-3,5,7,9,11,13,15,17-octaoxooctadecanoyl-[acp] + 8 CO2 + 8 CoA (R11516, EC 2.3.1.260). Catalysed by minimal PKS ketosynthase (KS/KS alpha): BFF78_19350; minimal PKS chain-length factor (CLF/KS beta): BFF78_19355; minimal PKS acyl carrier protein: BFF78_19345.
7. 18-Carbamoyl-3,5,7,9,11,13,15,17-octaoxooctadecanoyl-[acp] <=> C-9 Reduced nonaketamide. 18-Carbamoyl-3,5,7,9,11,13,15,17-octaoxooctadecanoyl-[acp] + NADPH + H+ <=> C-9 Reduced nonaketamide + NADP+ (R06642, EC 1.1.1.-). Catalysed by ketoreductase: BFF78_19360.
8. C-9 Reduced nonaketamide <=> Nonaketamide monocyclic intermediate. Reaction R09187. No gene is listed for this step.
9. Nonaketamide monocyclic intermediate <=> Nonaketamide tricyclic intermediate. Reaction R09188. No gene is listed for this step.
10. From the substrate of step 6: Malonyl-CoA <=> 3,5,7,9,11,13,15,17,19-Nonaoxo-eicosanoyl-[acp]. 10 Malonyl-CoA + Acyl-carrier protein <=> 3,5,7,9,11,13,15,17,19-Nonaoxo-eicosanoyl-[acp] + 10 CO2 + 10 CoA (R06643, EC 2.3.1.235, 2.3.1.-). Catalysed by minimal PKS ketosynthase (KS/KS alpha): BFF78_19350; minimal PKS chain-length factor (CLF/KS beta): BFF78_19355; minimal PKS acyl carrier protein: BFF78_19345.
11. 3,5,7,9,11,13,15,17,19-Nonaoxo-eicosanoyl-[acp] <=> 7,9,12-Decaketide intermediate 1. Reaction R09260. No gene is listed for this step.
12. 7,9,12-Decaketide intermediate 1 <=> 7,9,12-Decaketide intermediate 2. 7,9,12-Decaketide intermediate 1 + NADPH + H+ <=> 7,9,12-Decaketide intermediate 2 + NADP+ (R09263, EC 1.1.1.-). Catalysed by ketoreductase: BFF78_19360.
13. 7,9,12-Decaketide intermediate 2 <=> 7,9,12-Decaketide intermediate 3. Reaction R09266. No gene is listed for this step.
14. 7,9,12-Decaketide intermediate 3 <=> Deoxynogalonate. Reaction R09325. No gene is listed for this step.
15. From the product of step 10: 3,5,7,9,11,13,15,17,19-Nonaoxo-eicosanoyl-[acp] <=> 7,12-Decaketide intermediate 1. Reaction R09268. No gene is listed for this step.
16. 7,12-Decaketide intermediate 1 <=> Decaketide tricyclic intermediate. Reaction R09350. No gene is listed for this step.
17. From the product of step 10: 3,5,7,9,11,13,15,17,19-Nonaoxo-eicosanoyl-[acp] <=> 9,14-Decaketide intermediate 1. Reaction R09269. No gene is listed for this step.

## Heme biosynthesis, bacteria, glutamyl-tRNA => coproporphyrin III => heme (module M00926, complete in this genome)
1. L-Glutamyl-tRNA(Glu) <=> (S)-4-Amino-5-oxopentanoate. Reaction R04109 (BFF78_18750), as in step 2 of module M00121.
2. (S)-4-Amino-5-oxopentanoate <=> 5-Aminolevulinate. Reaction R02272 (BFF78_18470, BFF78_39690), as in step 3 of module M00121.
3. 5-Aminolevulinate <=> Porphobilinogen. Reaction R00036 (BFF78_18700), as in step 4 of module M00121.
4. Porphobilinogen <=> Hydroxymethylbilane. Reaction R00084 (BFF78_18745, BFF78_39520), as in step 5 of module M00121.
5. Hydroxymethylbilane <=> Uroporphyrinogen III. Reaction R03165 (BFF78_18740), as in step 6 of module M00121.
6. Uroporphyrinogen III <=> Coproporphyrinogen III. Reaction R03197 (BFF78_10980), as in step 7 of module M00121.
7. Coproporphyrinogen III <=> Coproporphyrin III. Coproporphyrinogen III + 3 Oxygen <=> Coproporphyrin III + 3 Hydrogen peroxide (R04178, EC 1.3.3.15). Catalysed by protoporphyrinogen/coproporphyrinogen III oxidase: BFF78_10955.
8. Coproporphyrin III <=> Fe-coproporphyrin III. Fe-coproporphyrin III + 2 H+ <=> Coproporphyrin III + Fe2+ (R11329, EC 4.99.1.9). Catalysed by protoporphyrin/coproporphyrin ferrochelatase: BFF78_11880.
9. Fe-coproporphyrin III <=> Heme. Fe-coproporphyrin III + 2 Hydrogen peroxide <=> Heme + 2 CO2 + 4 H2O (R11522, EC 1.3.98.5). Catalysed by hydrogen peroxide-dependent heme synthase: BFF78_10950.

## Deoxyribonucleotide biosynthesis, ADP/GDP/CDP/UDP => dATP/dGTP/dCTP/dUTP (module M00053, complete in this genome)
1. ADP <=> dADP. dADP + Thioredoxin disulfide + H2O <=> Thioredoxin + ADP (R02017, EC 1.17.4.1). Catalysed by ribonucleoside-diphosphate reductase alpha chain: BFF78_12110, BFF78_14820; ribonucleoside-diphosphate reductase beta chain: BFF78_14825.
2. dADP <=> dATP. ATP + dADP <=> ADP + dATP (R01137, EC 2.7.4.6). Catalysed by nucleoside-diphosphate kinase: BFF78_27835.
3. New starting compound: GDP <=> dGDP. dGDP + Thioredoxin disulfide + H2O <=> GDP + Thioredoxin (R02019, EC 1.17.4.1). Catalysed by ribonucleoside-diphosphate reductase alpha chain: BFF78_12110, BFF78_14820; ribonucleoside-diphosphate reductase beta chain: BFF78_14825.
4. dGDP <=> dGTP. ATP + dGDP <=> ADP + dGTP (R01857, EC 2.7.4.6). Catalysed by nucleoside-diphosphate kinase: BFF78_27835.
5. New starting compound: CDP <=> dCDP. dCDP + Thioredoxin disulfide + H2O <=> Thioredoxin + CDP (R02024, EC 1.17.4.1). Catalysed by ribonucleoside-diphosphate reductase alpha chain: BFF78_12110, BFF78_14820; ribonucleoside-diphosphate reductase beta chain: BFF78_14825.
6. dCDP <=> dCTP. ATP + dCDP <=> ADP + dCTP (R02326, EC 2.7.4.6). Catalysed by nucleoside-diphosphate kinase: BFF78_27835.
7. New starting compound: UDP <=> dUDP. dUDP + Thioredoxin disulfide + H2O <=> Thioredoxin + UDP (R02018, EC 1.17.4.1). Catalysed by ribonucleoside-diphosphate reductase alpha chain: BFF78_12110, BFF78_14820; ribonucleoside-diphosphate reductase beta chain: BFF78_14825.
8. dUDP <=> dUTP. ATP + dUDP <=> ADP + dUTP (R02331, EC 2.7.4.6). Catalysed by nucleoside-diphosphate kinase: BFF78_27835.

## Siroheme biosynthesis, glutamyl-tRNA => siroheme (module M00846, complete in this genome)
1. L-Glutamyl-tRNA(Glu) <=> (S)-4-Amino-5-oxopentanoate. Reaction R04109 (BFF78_18750), as in step 2 of module M00121.
2. (S)-4-Amino-5-oxopentanoate <=> 5-Aminolevulinate. Reaction R02272 (BFF78_18470, BFF78_39690), as in step 3 of module M00121.
3. 5-Aminolevulinate <=> Porphobilinogen. Reaction R00036 (BFF78_18700), as in step 4 of module M00121.
4. Porphobilinogen <=> Hydroxymethylbilane. Reaction R00084 (BFF78_18745, BFF78_39520), as in step 5 of module M00121.
5. Hydroxymethylbilane <=> Uroporphyrinogen III. Reaction R03165 (BFF78_18740), as in step 6 of module M00121.
6. Uroporphyrinogen III <=> Precorrin 2. 2 S-Adenosyl-L-methionine + Uroporphyrinogen III <=> 2 S-Adenosyl-L-homocysteine + Precorrin 2 (R03194, EC 2.1.1.107). Catalysed by uroporphyrin-III C-methyltransferase / precorrin-2 dehydrogenase / sirohydrochlorin ferrochelatase: BFF78_33800; uroporphyrinogen III methyltransferase / synthase: BFF78_18740.
7. Precorrin 2 <=> Sirohydrochlorin. Precorrin 2 + NAD+ <=> Sirohydrochlorin + NADH + H+ (R03947, EC 1.3.1.76). Catalysed by uroporphyrin-III C-methyltransferase / precorrin-2 dehydrogenase / sirohydrochlorin ferrochelatase: BFF78_33800.
8. Sirohydrochlorin <=> Siroheme. Siroheme + 2 H+ <=> Fe2+ + Sirohydrochlorin (R02864, EC 4.99.1.4). Catalysed by uroporphyrin-III C-methyltransferase / precorrin-2 dehydrogenase / sirohydrochlorin ferrochelatase: BFF78_33800.

## UDP-MurNAc biosynthesis, Fru-6P => UDP-MurNAc (module M00995, complete in this genome)
1. D-Fructose 6-phosphate <=> D-Glucosamine 6-phosphate. L-Glutamine + D-Fructose 6-phosphate <=> L-Glutamate + D-Glucosamine 6-phosphate (R00768, EC 2.6.1.16). Catalysed by glutamine---fructose-6-phosphate transaminase (isomerizing): BFF78_17320, BFF78_26530.
2. D-Glucosamine 6-phosphate <=> alpha-D-Glucosamine 1-phosphate. alpha-D-Glucosamine 1-phosphate <=> D-Glucosamine 6-phosphate (R02060, EC 5.4.2.10). Catalysed by phosphoglucosamine mutase: BFF78_17335.
3. alpha-D-Glucosamine 1-phosphate <=> N-Acetyl-alpha-D-glucosamine 1-phosphate. Acetyl-CoA + alpha-D-Glucosamine 1-phosphate <=> CoA + N-Acetyl-alpha-D-glucosamine 1-phosphate (R05332, EC 2.3.1.157). Catalysed by bifunctional UDP-N-acetylglucosamine pyrophosphorylase / glucosamine-1-phosphate N-acetyltransferase: BFF78_24700.
4. N-Acetyl-alpha-D-glucosamine 1-phosphate <=> UDP-N-acetyl-alpha-D-glucosamine. UTP + N-Acetyl-alpha-D-glucosamine 1-phosphate <=> Diphosphate + UDP-N-acetyl-alpha-D-glucosamine (R00416, EC 2.7.7.23). Catalysed by bifunctional UDP-N-acetylglucosamine pyrophosphorylase / glucosamine-1-phosphate N-acetyltransferase: BFF78_24700.
5. UDP-N-acetyl-alpha-D-glucosamine <=> UDP-N-acetyl-3-(1-carboxyvinyl)-D-glucosamine. Phosphoenolpyruvate + UDP-N-acetyl-alpha-D-glucosamine <=> UDP-N-acetyl-3-(1-carboxyvinyl)-D-glucosamine + Orthophosphate (R00660, EC 2.5.1.7). Catalysed by UDP-N-acetylglucosamine 1-carboxyvinyltransferase: BFF78_11110, BFF78_25730.
6. UDP-N-acetyl-3-(1-carboxyvinyl)-D-glucosamine <=> UDP-N-acetylmuramate. UDP-N-acetylmuramate + NAD+ <=> UDP-N-acetyl-3-(1-carboxyvinyl)-D-glucosamine + NADH + H+ (R03191, EC 1.3.1.98). Catalysed by UDP-N-acetylmuramate dehydrogenase: BFF78_17625, BFF78_28870. Alternatively: UDP-N-acetylmuramate + NADP+ <=> UDP-N-acetyl-3-(1-carboxyvinyl)-D-glucosamine + NADPH + H+ (R03192, EC 1.3.1.98). Catalysed by UDP-N-acetylmuramate dehydrogenase: BFF78_17625, BFF78_28870.

## Tryptophan biosynthesis, chorismate => tryptophan (module M00023, complete in this genome)
1. Chorismate <=> Anthranilate. Chorismate + Ammonia <=> Anthranilate + Pyruvate + H2O (R00985, EC 4.1.3.27). Catalysed by anthranilate synthase component I: BFF78_15745, BFF78_30965; anthranilate synthase component II: BFF78_15735. Alternatively: Chorismate + L-Glutamine <=> Anthranilate + Pyruvate + L-Glutamate (R00986, EC 4.1.3.27). Catalysed by anthranilate synthase component I: BFF78_15745, BFF78_30965; anthranilate synthase component II: BFF78_15735.
2. Anthranilate <=> N-(5-Phospho-D-ribosyl)anthranilate. N-(5-Phospho-D-ribosyl)anthranilate + Diphosphate <=> Anthranilate + 5-Phospho-alpha-D-ribose 1-diphosphate (R01073, EC 2.4.2.18). Catalysed by anthranilate phosphoribosyltransferase: BFF78_30450.
3. N-(5-Phospho-D-ribosyl)anthranilate <=> 1-(2-Carboxyphenylamino)-1-deoxy-D-ribulose 5-phosphate (R03509, EC 5.3.1.24). Catalysed by phosphoribosyl isomerase A: BFF78_30925.
4. 1-(2-Carboxyphenylamino)-1-deoxy-D-ribulose 5-phosphate <=> Indoleglycerol phosphate. 1-(2-Carboxyphenylamino)-1-deoxy-D-ribulose 5-phosphate <=> Indoleglycerol phosphate + CO2 + H2O (R03508, EC 4.1.1.48). Catalysed by indole-3-glycerol phosphate synthase: BFF78_30985.
5. Indoleglycerol phosphate <=> L-Tryptophan. L-Serine + Indoleglycerol phosphate <=> L-Tryptophan + D-Glyceraldehyde 3-phosphate + H2O (R02722, EC 4.2.1.20). Catalysed by tryptophan synthase alpha chain: BFF78_30995; tryptophan synthase beta chain: BFF78_30990.

## Ornithine biosynthesis, glutamate => ornithine (module M00028, complete in this genome)
1. L-Glutamate <=> N-Acetyl-L-glutamate. Acetyl-CoA + L-Glutamate <=> CoA + N-Acetyl-L-glutamate (R00259, EC 2.3.1.1). Catalysed by amino-acid N-acetyltransferase: BFF78_19000; glutamate N-acetyltransferase / amino-acid N-acetyltransferase: BFF78_33635; N-acetylglutamate synthase: BFF78_15315.
2. N-Acetyl-L-glutamate <=> N-Acetyl-L-glutamate 5-phosphate. ATP + N-Acetyl-L-glutamate <=> ADP + N-Acetyl-L-glutamate 5-phosphate (R02649, EC 2.7.2.8). Catalysed by acetylglutamate kinase: BFF78_33640.
3. N-Acetyl-L-glutamate 5-phosphate <=> N-Acetyl-L-glutamate 5-semialdehyde. N-Acetyl-L-glutamate 5-semialdehyde + Orthophosphate + NADP+ <=> N-Acetyl-L-glutamate 5-phosphate + NADPH + H+ (R03443, EC 1.2.1.38). Catalysed by N-acetyl-gamma-glutamyl-phosphate reductase: BFF78_33630.
4. N-Acetyl-L-glutamate 5-semialdehyde <=> N-Acetylornithine. N-Acetylornithine + 2-Oxoglutarate <=> N-Acetyl-L-glutamate 5-semialdehyde + L-Glutamate (R02283, EC 2.6.1.11). Catalysed by acetylornithine/N-succinyldiaminopimelate aminotransferase: BFF78_33645.
5. N-Acetylornithine <=> L-Ornithine. N-Acetylornithine + H2O <=> Acetate + L-Ornithine (R00669, EC 3.5.1.16). Catalysed by acetylornithine deacetylase: BFF78_18610. Alternatively: N-Acetylornithine + L-Glutamate <=> L-Ornithine + N-Acetyl-L-glutamate (R02282, EC 2.3.1.35). Catalysed by glutamate N-acetyltransferase / amino-acid N-acetyltransferase: BFF78_33635.

## Threonine biosynthesis, aspartate => homoserine => threonine (module M00018, complete in this genome)
1. L-Aspartate <=> 4-Phospho-L-aspartate. Reaction R00480 (BFF78_19920), as in step 1 of module M00016.
2. 4-Phospho-L-aspartate <=> L-Aspartate 4-semialdehyde. Reaction R02291 (BFF78_19915, BFF78_27625), as in step 2 of module M00016.
3. L-Aspartate 4-semialdehyde <=> L-Homoserine. L-Homoserine + NAD+ <=> L-Aspartate 4-semialdehyde + NADH + H+ (R01773, EC 1.1.1.3). Catalysed by homoserine dehydrogenase: BFF78_14345. Alternatively: L-Homoserine + NADP+ <=> L-Aspartate 4-semialdehyde + NADPH + H+ (R01775, EC 1.1.1.3). Catalysed by homoserine dehydrogenase: BFF78_14345.
4. L-Homoserine <=> O-Phospho-L-homoserine. ATP + L-Homoserine <=> ADP + O-Phospho-L-homoserine (R01771, EC 2.7.1.39). Catalysed by homoserine kinase: BFF78_14335.
5. O-Phospho-L-homoserine <=> L-Threonine. O-Phospho-L-homoserine + H2O <=> L-Threonine + Orthophosphate (R01466, EC 4.2.3.1). Catalysed by threonine synthase: BFF78_14340, BFF78_23390.

## Purine degradation, xanthine => urea (module M00546, complete in this genome)
1. Xanthine <=> Urate. Xanthine + NAD+ + H2O <=> Urate + NADH + H+ (R02103, EC 1.17.1.4). Catalysed by xanthine dehydrogenase YagS FAD-binding subunit: BFF78_05760; xanthine dehydrogenase small subunit: BFF78_35710; xanthine dehydrogenase large subunit: BFF78_35715; xanthine dehydrogenase YagT iron-sulfur-binding subunit: BFF78_05765.
2. Urate <=> 5-Hydroxyisourate. Urate + Oxygen + H2O <=> 5-Hydroxyisourate + Hydrogen peroxide (R02106, EC 1.7.3.3). Catalysed by urate oxidase: BFF78_10110.
3. 5-Hydroxyisourate <=> 5-Hydroxy-2-oxo-4-ureido-2,5-dihydro-1H-imidazole-5-carboxylate. 5-Hydroxyisourate + H2O <=> 5-Hydroxy-2-oxo-4-ureido-2,5-dihydro-1H-imidazole-5-carboxylate (R06601, EC 3.5.2.17). Catalysed by 5-hydroxyisourate hydrolase: BFF78_10115.
4. 5-Hydroxy-2-oxo-4-ureido-2,5-dihydro-1H-imidazole-5-carboxylate <=> (S)-Allantoin. 5-Hydroxy-2-oxo-4-ureido-2,5-dihydro-1H-imidazole-5-carboxylate <=> (S)-Allantoin + CO2 (R06604, EC 4.1.1.97). Catalysed by 2-oxo-4-hydroxy-4-carboxy-5-ureidoimidazoline decarboxylase: BFF78_10120, BFF78_16695.
5. (S)-Allantoin <=> Allantoate. (S)-Allantoin + H2O <=> Allantoate (R02425, EC 3.5.2.5). Catalysed by allantoinase: BFF78_10000.
6. Allantoate <=> Urea. Allantoate + H2O <=> (S)-Ureidoglycolate + Urea (R02422, EC 3.5.3.4). Catalysed by allantoicase: BFF78_09995.

## Pyrimidine deoxyribonucleotide biosynthesis, UDP => dTTP (module M00938, complete in this genome)
1. UDP <=> dUDP. Reaction R02018 (BFF78_12110, BFF78_14820, BFF78_14825), as in step 7 of module M00053.
2. dUDP <=> dUTP. Reaction R02331 (BFF78_27835), as in step 8 of module M00053.
3. dUTP <=> dUMP. dUTP + H2O <=> dUMP + Diphosphate (R02100, EC 3.6.1.23). Catalysed by dUTP diphosphatase: BFF78_11840.
4. dUMP <=> dTMP. 5,10-Methylenetetrahydrofolate + dUMP + NADPH + H+ <=> Tetrahydrofolate + dTMP + NADP+ (R06613, EC 2.1.1.148). Catalysed by thymidylate synthase (FAD): BFF78_12525.
5. dTMP <=> dTDP. ATP + dTMP <=> ADP + dTDP (R02094, EC 2.7.4.9). Catalysed by dTMP kinase: BFF78_19425.
6. dTDP <=> dTTP. ATP + dTDP <=> ADP + dTTP (R02093, EC 2.7.4.6). Catalysed by nucleoside-diphosphate kinase: BFF78_27835.

## Adenine ribonucleotide degradation, AMP => Urate (module M00958, complete in this genome)
1. AMP <=> IMP. Reaction R00181. No gene is listed for this step.
2. IMP <=> Inosine. IMP + H2O <=> Inosine + Orthophosphate (R01126, EC 3.1.3.5). Catalysed by 5'-nucleotidase: BFF78_33430; 5'-nucleotidase: BFF78_26225; 5'/3'-nucleotidase: BFF78_39960.
3. From the substrate of step 1: AMP <=> Adenosine. AMP + H2O <=> Adenosine + Orthophosphate (R00183, EC 3.1.3.5). Catalysed by 5'-nucleotidase: BFF78_33430; 5'-nucleotidase: BFF78_26225; 5'/3'-nucleotidase: BFF78_39960.
4. Adenosine <=> Inosine. Adenosine + H2O <=> Inosine + Ammonia (R01560, EC 3.5.4.4). Catalysed by adenosine deaminase: BFF78_16515, BFF78_17610, BFF78_38980; purine-nucleoside/S-methyl-5'-thioadenosine phosphorylase / adenosine deaminase: BFF78_30770.
5. Inosine <=> Hypoxanthine. Inosine + Orthophosphate <=> Hypoxanthine + alpha-D-Ribose 1-phosphate (R01863, EC 2.4.2.1). Catalysed by purine-nucleoside phosphorylase: BFF78_16440; purine-nucleoside/S-methyl-5'-thioadenosine phosphorylase / adenosine deaminase: BFF78_30770.
6. Hypoxanthine <=> Xanthine. Hypoxanthine + NAD+ + H2O <=> Xanthine + NADH + H+ (R01768, EC 1.17.1.4). Catalysed by xanthine dehydrogenase YagS FAD-binding subunit: BFF78_05760; xanthine dehydrogenase small subunit: BFF78_35710; xanthine dehydrogenase large subunit: BFF78_35715; xanthine dehydrogenase YagT iron-sulfur-binding subunit: BFF78_05765.
7. Xanthine <=> Urate. Reaction R02103 (BFF78_05760, BFF78_35710, BFF78_35715, BFF78_05765), as in step 1 of module M00546.

## Menaquinone biosynthesis, futalosine pathway (module M00930, complete in this genome)
1. Chorismate <=> 3-[(1-Carboxyvinyl)oxy]benzoate. Chorismate <=> 3-[(1-Carboxyvinyl)oxy]benzoate + H2O (R10666, EC 4.2.1.151). Catalysed by chorismate dehydratase: BFF78_18275.
2. 3-[(1-Carboxyvinyl)oxy]benzoate <=> 6-Amino-6-deoxyfutalosine. S-Adenosyl-L-methionine + 3-[(1-Carboxyvinyl)oxy]benzoate + H2O <=> 6-Amino-6-deoxyfutalosine + L-Methionine + HCO3- (R10667, EC 2.5.1.120). Catalysed by aminodeoxyfutalosine synthase: BFF78_18360.
3. 6-Amino-6-deoxyfutalosine <=> Futalosine. 6-Amino-6-deoxyfutalosine + H2O <=> Futalosine + Ammonia (R10695, EC 3.5.4.40). Catalysed by aminodeoxyfutalosine deaminase: BFF78_12795.
4. Futalosine <=> Dehypoxanthine futalosine. Futalosine + H2O <=> Dehypoxanthine futalosine + Hypoxanthine (R08587, EC 3.2.2.26). Catalysed by futalosine hydrolase: BFF78_23560.
5. Dehypoxanthine futalosine <=> Cyclic dehypoxanthine futalosine. Dehypoxanthine futalosine + S-Adenosyl-L-methionine <=> Cyclic dehypoxanthine futalosine + 5'-Deoxyadenosine + L-Methionine (R08588, EC 1.21.98.1). Catalysed by cyclic dehypoxanthinyl futalosine synthase: BFF78_18115.
6. Cyclic dehypoxanthine futalosine <=> 1,4-Dihydroxy-6-naphthoate. Cyclic dehypoxanthine futalosine <=> 1,4-Dihydroxy-6-naphthoate + Glycerone (R08589, EC 4.1.99.29). Catalysed by 5,8-dihydroxy-2-naphthoate synthase: BFF78_23555.

## Ornithine-ammonia cycle (module M00978, complete in this genome)
1. Ammonia <=> L-Glutamine. ATP + L-Glutamate + Ammonia <=> ADP + Orthophosphate + L-Glutamine (R00253, EC 6.3.1.2). Catalysed by glutamine synthetase: BFF78_06160, BFF78_29990, BFF78_30120, BFF78_30185, BFF78_33475.
2. L-Glutamine <=> Carbamoyl phosphate. 2 ATP + L-Glutamine + HCO3- + H2O <=> 2 ADP + Orthophosphate + L-Glutamate + Carbamoyl phosphate (R00575, EC 6.3.5.5). Catalysed by carbamoyl-phosphate synthase large subunit: BFF78_34180; carbamoyl-phosphate synthase small subunit: BFF78_34175.
3. Carbamoyl phosphate <=> L-Citrulline. Carbamoyl phosphate + L-Ornithine <=> Orthophosphate + L-Citrulline (R01398, EC 2.1.3.3). Catalysed by ornithine carbamoyltransferase: BFF78_01555, BFF78_11550.
4. L-Citrulline <=> N-(L-Arginino)succinate. ATP + L-Citrulline + L-Aspartate <=> AMP + Diphosphate + N-(L-Arginino)succinate (R01954, EC 6.3.4.5). Catalysed by argininosuccinate synthase: BFF78_02455, BFF78_33715.
5. N-(L-Arginino)succinate <=> L-Arginine. N-(L-Arginino)succinate <=> Fumarate + L-Arginine (R01086, EC 4.3.2.1). Catalysed by argininosuccinate lyase: BFF78_33720.
6. L-Arginine <=> CO2 + Ammonia. L-Arginine + 2 H2O <=> L-Ornithine + CO2 + 2 Ammonia (R13308, EC 3.5.3.27). Catalysed by arginine dihydrolase: BFF78_35540.

## Guanine ribonucleotide biosynthesis, IMP => GDP,GTP (module M00050, complete in this genome)
1. IMP <=> Xanthosine 5'-phosphate. IMP + NAD+ + H2O <=> Xanthosine 5'-phosphate + NADH + H+ (R01130, EC 1.1.1.205). Catalysed by IMP dehydrogenase: BFF78_17155, BFF78_17160.
2. Xanthosine 5'-phosphate <=> GMP. ATP + Xanthosine 5'-phosphate + Ammonia <=> AMP + Diphosphate + GMP (R01230, EC 6.3.5.2). Catalysed by GMP synthase (glutamine-hydrolysing): BFF78_17090. Alternatively: ATP + Xanthosine 5'-phosphate + L-Glutamine + H2O <=> AMP + Diphosphate + GMP + L-Glutamate (R01231, EC 6.3.5.2). Catalysed by GMP synthase (glutamine-hydrolysing): BFF78_17090.
3. GMP <=> GDP. ATP + GMP <=> ADP + GDP (R00332, EC 2.7.4.8). Catalysed by guanylate kinase: BFF78_34200.
4. GDP <=> GTP. ATP + GDP <=> ADP + GTP (R00330, EC 2.7.4.6). Catalysed by nucleoside-diphosphate kinase: BFF78_27835.

## Pyrimidine ribonucleotide biosynthesis, UMP => UDP/UTP,CDP/CTP (module M00052, complete in this genome)
1. UMP <=> UDP. ATP + UMP <=> ADP + UDP (R00158, EC 2.7.4.22). Catalysed by uridylate kinase: BFF78_12945.
2. UDP <=> UTP. ATP + UDP <=> ADP + UTP (R00156, EC 2.7.4.6). Catalysed by nucleoside-diphosphate kinase: BFF78_27835.
3. UTP <=> CTP. ATP + UTP + Ammonia <=> ADP + Orthophosphate + CTP (R00571, EC 6.3.4.2). Catalysed by CTP synthase: BFF78_32550. Alternatively: ATP + UTP + L-Glutamine + H2O <=> ADP + Orthophosphate + CTP + L-Glutamate (R00573, EC 6.3.4.2). Catalysed by CTP synthase: BFF78_32550.
4. CTP <=> CDP. ATP + CDP <=> ADP + CTP (R00570, EC 2.7.4.6). Catalysed by nucleoside-diphosphate kinase: BFF78_27835.

## Ectoine biosynthesis, aspartate => ectoine (module M00033, complete in this genome)
1. L-Aspartate <=> 4-Phospho-L-aspartate. Reaction R00480 (BFF78_19920), as in step 1 of module M00016.
2. 4-Phospho-L-aspartate <=> L-Aspartate 4-semialdehyde. Reaction R02291 (BFF78_19915, BFF78_27625), as in step 2 of module M00016.
3. L-Aspartate 4-semialdehyde <=> L-2,4-Diaminobutanoate. L-Glutamate + L-Aspartate 4-semialdehyde <=> 2-Oxoglutarate + L-2,4-Diaminobutanoate (R06977, EC 2.6.1.76). Catalysed by diaminobutyrate-2-oxoglutarate transaminase: BFF78_31960.
4. L-2,4-Diaminobutanoate <=> N(gamma)-Acetyldiaminobutyrate. L-2,4-Diaminobutanoate + Acetyl-CoA <=> N(gamma)-Acetyldiaminobutyrate + CoA (R06978, EC 2.3.1.178). Catalysed by L-2,4-diaminobutyric acid acetyltransferase: BFF78_31965.
5. N(gamma)-Acetyldiaminobutyrate <=> Ectoine. N(gamma)-Acetyldiaminobutyrate <=> H2O + Ectoine (R06979, EC 4.2.1.108). Catalysed by L-ectoine synthase: ectC (BFF78_31955).

## NAD biosynthesis, aspartate => quinolinate => NAD (module M00115, complete in this genome)
1. L-Aspartate <=> Iminoaspartate. L-Aspartate + Oxygen <=> Iminoaspartate + Hydrogen peroxide (R00481, EC 1.4.3.16). Catalysed by L-aspartate oxidase: BFF78_19030.
2. Iminoaspartate <=> Quinolinate. Quinolinate + 2 H2O + Orthophosphate <=> Iminoaspartate + Glycerone phosphate (R04292, EC 2.5.1.72). Catalysed by quinolinate synthase: BFF78_30375.
3. Quinolinate <=> Nicotinate D-ribonucleotide. Nicotinate D-ribonucleotide + Diphosphate + CO2 <=> Quinolinate + 5-Phospho-alpha-D-ribose 1-diphosphate (R03348, EC 2.4.2.19). Catalysed by nicotinate-nucleotide pyrophosphorylase (carboxylating): BFF78_19025.
4. Nicotinate D-ribonucleotide <=> Deamino-NAD+. ATP + Nicotinate D-ribonucleotide <=> Diphosphate + Deamino-NAD+ (R03005, EC 2.7.7.18). Catalysed by nicotinate-nucleotide adenylyltransferase: BFF78_28075.
5. Deamino-NAD+ <=> NAD+. ATP + Deamino-NAD+ + L-Glutamine + H2O <=> AMP + Diphosphate + NAD+ + L-Glutamate (R00257, EC 6.3.5.1). Catalysed by NAD+ synthase (glutamine-hydrolysing): BFF78_19870.

## Pantothenate biosynthesis, valine/L-aspartate => pantothenate (module M00119, complete in this genome)
1. L-Valine <=> 3-Methyl-2-oxobutanoic acid. Reaction R01214 (BFF78_13475, BFF78_33855), as in step 5 of module M00019.
2. 3-Methyl-2-oxobutanoic acid <=> 2-Dehydropantoate. 5,10-Methylenetetrahydrofolate + 3-Methyl-2-oxobutanoic acid + H2O <=> Tetrahydrofolate + 2-Dehydropantoate (R01226, EC 2.1.2.11). Catalysed by 3-methyl-2-oxobutanoate hydroxymethyltransferase: BFF78_29915.
3. 2-Dehydropantoate <=> (R)-Pantoate. (R)-Pantoate + NADP+ <=> 2-Dehydropantoate + NADPH + H+ (R02472, EC 1.1.1.169). Catalysed by 2-dehydropantoate 2-reductase: BFF78_10595, BFF78_29260, BFF78_38595.
4. New starting compound: L-Aspartate <=> beta-Alanine. L-Aspartate <=> beta-Alanine + CO2 (R00489, EC 4.1.1.11, 4.1.1.15). Catalysed by aspartate 1-decarboxylase: BFF78_05100; glutamate decarboxylase: BFF78_19190.
5. (R)-Pantoate + beta-Alanine <=> Pantothenate. ATP + (R)-Pantoate + beta-Alanine <=> AMP + Diphosphate + Pantothenate (R02473, EC 6.3.2.1). Catalysed by pantoate--beta-alanine ligase: BFF78_19035.

## Coenzyme A biosynthesis, pantothenate => CoA (module M00120, complete in this genome)
1. Pantothenate <=> D-4'-Phosphopantothenate. ATP + Pantothenate <=> ADP + D-4'-Phosphopantothenate (R03018, EC 2.7.1.33). Catalysed by type I pantothenate kinase: BFF78_17325; type III pantothenate kinase: BFF78_19020.
2. D-4'-Phosphopantothenate <=> (R)-4'-Phosphopantothenoyl-L-cysteine. CTP + D-4'-Phosphopantothenate + L-Cysteine <=> CMP + Diphosphate + (R)-4'-Phosphopantothenoyl-L-cysteine (R04231, EC 6.3.2.5). Catalysed by phosphopantothenoylcysteine decarboxylase / phosphopantothenate---cysteine ligase: BFF78_34210.
